One subsystem of iCN718 strain model 470.3353, a genome-scale metabolic model of Acinetobacter baumannii strain 470.3353: 11 reactions and 11 genes.

1. Phosphopentomutase 2 (deoxyribose), EC 5.4.2.7
   2-Deoxy-D-ribose 1-phosphate <=> 2-Deoxy-D-ribose 5-phosphate  (cytosol)

2. Deoxyribose-phosphate aldolase, EC 4.1.2.4
   2-Deoxy-D-ribose 5-phosphate => Acetaldehyde + Glyceraldehyde 3-phosphate  (cytosol)

3. Transketolase, EC 2.2.1.1
   Alpha-D-Ribose 5-phosphate + D-Xylulose 5-phosphate <=> Glyceraldehyde 3-phosphate + Sedoheptulose 7-phosphate  (cytosol)
   Genes: ABAYE2116 or (ABAYE2823 and ABAYE2824)

4. Transketolase, EC 2.2.1.1
   D-Erythrose 4-phosphate + D-Xylulose 5-phosphate <=> D-Fructose 6-phosphate + Glyceraldehyde 3-phosphate  (cytosol)
   Genes: ABAYE2116 or (ABAYE2823 and ABAYE2824)

5. Transaldolase, EC 2.2.1.2
   Glyceraldehyde 3-phosphate + Sedoheptulose 7-phosphate <=> D-Erythrose 4-phosphate + D-Fructose 6-phosphate  (cytosol)
   Genes: ABAYE1510

6. Gluconokinase, EC 2.7.1.12
   ATP C10H12N5O13P3 + D-Gluconate => 6-Phospho-D-gluconate + ADP C10H12N5O10P2 + H+  (cytosol)
   Genes: ABAYE3278

7. 6-phosphogluconate dehydratase, EC 4.2.1.12
   6-Phospho-D-gluconate => 2-Dehydro-3-deoxy-D-gluconate 6-phosphate + H2O  (cytosol)
   Genes: ABAYE3281

8. 2-dehydro-3-deoxy-phosphogluconate aldolase, EC 4.1.2.14, 4.1.2.55
   2-Dehydro-3-deoxy-D-gluconate 6-phosphate => Glyceraldehyde 3-phosphate + Pyruvate  (cytosol)
   Genes: ABAYE3280

9. Phosphopentomutase, EC 5.4.2, 5.4.2.2, 5.4.2.7
   Alpha-D-Ribose 1-phosphate <=> Alpha-D-Ribose 5-phosphate  (cytosol)
   Genes: ABAYE2928 or ABAYE3800

10. Ribose-5-phosphate isomerase, EC 5.3.1.6
   Alpha-D-Ribose 5-phosphate <=> D-Ribulose 5-phosphate  (cytosol)
   Genes: ABAYE1650

11. Ribulose 5-phosphate 3-epimerase, EC 5.1.3.1
   D-Ribulose 5-phosphate <=> D-Xylulose 5-phosphate  (cytosol)
   Genes: ABAYE3114

Subsystem: Pentose phosphate pathway